Pathway: Metabolic pathways - Rhodococcus jostii (part 12 of 12)
KEGG pathway rha01100
Organism: Rhodococcus jostii (Prokaryotes > Bacteria > Actinomycetota > Rhodococcus)
Projected from a reference pathway through KEGG orthologs, so not all of it need apply to this organism.

## Further reactions
5-Hydroxyindoleacetaldehyde <=> Serotonin. Serotonin + H2O + Oxygen <=> 5-Hydroxyindoleacetaldehyde + Ammonia + Hydrogen peroxide (R02908, EC 1.4.3.4). Catalysed by monoamine oxidase: RHA1_ro01769, RHA1_ro05707.
Pantetheine <=> Pantetheine 4'-phosphate. ATP + Pantetheine <=> ADP + Pantetheine 4'-phosphate (R02971, EC 2.7.1.33). Catalysed by type I pantothenate kinase: coaA; type III pantothenate kinase: RHA1_ro04417.
UDP-N-acetylmuramoyl-L-alanine <=> UDP-N-acetylmuramate. ATP + UDP-N-acetylmuramate + L-Alanine <=> ADP + Orthophosphate + UDP-N-acetylmuramoyl-L-alanine (R03193, EC 6.3.2.8). Catalysed by UDP-N-acetylmuramate--alanine ligase: murC (RHA1_ro01087).
O-Acetyl-L-homoserine <=> L-Cystathionine. O-Acetyl-L-homoserine + L-Cysteine <=> L-Cystathionine + Acetate (R03217, EC 2.5.1.48). Catalysed by cystathionine gamma-synthase: metB.
4-Trimethylammoniobutanal <=> 4-Trimethylammoniobutanoate. 4-Trimethylammoniobutanal + NAD+ + H2O <=> 4-Trimethylammoniobutanoate + NADH + H+ (R03283, EC 1.2.1.3). Catalysed by aldehyde dehydrogenase (NAD+): RHA1_ro00340, RHA1_ro00395, RHA1_ro00646, RHA1_ro01771, RHA1_ro03066, RHA1_ro03358, RHA1_ro04663, RHA1_ro05182, RHA1_ro05244, RHA1_ro06678, RHA1_ro07077, aldH1, RHA1_ro10302.
3-Hydroxyphenylacetate <=> 3,4-Dihydroxyphenylacetate. 3-Hydroxyphenylacetate + Oxygen + NADH + H+ <=> 3,4-Dihydroxyphenylacetate + NAD+ + H2O (R03299, EC 1.14.14.9). Catalysed by 4-hydroxyphenylacetate 3-monooxygenase: RHA1_ro01782, RHA1_ro02380, pheA1, RHA1_ro03853, RHA1_ro03872, RHA1_ro08077; flavin reductase (NADH): hpaC.
2-Carboxy-2,5-dihydro-5-oxofuran-2-acetate <=> 3-Carboxy-cis,cis-muconate (R03307, EC 5.5.1.2). Catalysed by 3-carboxy-cis,cis-muconate cycloisomerase: RHA1_ro00315, pcaB (RHA1_ro01337).
3-Carboxy-cis,cis-muconate <=> 3,4-Dihydroxybenzoate. 3,4-Dihydroxybenzoate + Oxygen <=> 3-Carboxy-cis,cis-muconate (R01631, EC 1.13.11.3). Catalysed by protocatechuate 3,4-dioxygenase, alpha subunit: pcaG (RHA1_ro01336); protocatechuate 3,4-dioxygenase, beta subunit: pcaH (RHA1_ro01335).
3-(2,3-Dihydroxyphenyl)propanoate <=> 2-Hydroxy-6-oxonona-2,4-diene-1,9-dioate. 3-(2,3-Dihydroxyphenyl)propanoate + Oxygen <=> 2-Hydroxy-6-oxonona-2,4-diene-1,9-dioate (R04376, EC 1.13.11.16). Catalysed by 2,3-dihydroxyphenylpropionate 1,2-dioxygenase: RHA1_ro00518.
2-Carboxy-2,5-dihydro-5-oxofuran-2-acetate <=> 2-Oxo-2,3-dihydrofuran-5-acetate. 2-Carboxy-2,5-dihydro-5-oxofuran-2-acetate <=> 2-Oxo-2,3-dihydrofuran-5-acetate + CO2 (R03470, EC 4.1.1.44). Catalysed by 4-carboxymuconolactone decarboxylase: pcaC (RHA1_ro02550), RHA1_ro04660, RHA1_ro04912; 3-oxoadipate enol-lactonase / 4-carboxymuconolactone decarboxylase: pcaL.
Carbamate <=> Carbamoyl phosphate. ATP + Carbamate <=> ADP + Carbamoyl phosphate (R01395, EC 6.3.5.5). Catalysed by carbamoyl-phosphate synthase large subunit: carB; carbamoyl-phosphate synthase small subunit: carA.
D-Allose 6-phosphate <=> D-Allulose 6-phosphate (R09030, EC 5.3.1.6). Catalysed by ribose 5-phosphate isomerase B: RHA1_ro01378.
L-Selenocysteine <=> L-Alanine + Hydrogen selenide. L-Selenocysteine + Reduced acceptor <=> Hydrogen selenide + L-Alanine + Acceptor (R03599, EC 4.4.1.16). Catalysed by cysteine desulfurase / selenocysteine lyase: sufS (RHA1_ro07199).
Aminoacetone <=> Methylglyoxal. Aminoacetone + H2O + Oxygen <=> Methylglyoxal + Ammonia + Hydrogen peroxide (R02529, EC 1.4.3.21, 1.4.3.4). Catalysed by monoamine oxidase: RHA1_ro01769, RHA1_ro05707; primary-amine oxidase: RHA1_ro02608, RHA1_ro02834, RHA1_ro05597, maoA.
Phylloquinone <=> Phylloquinol. Phylloquinone + NADH + H+ <=> Phylloquinol + NAD+ (R03816, EC 1.6.5.2). Catalysed by NAD(P)H dehydrogenase (quinone): RHA1_ro06352; NAD(P)H dehydrogenase (quinone): RHA1_ro02137, RHA1_ro03737, RHA1_ro10263.
Glutaminyl-tRNA <=> L-Glutamyl-tRNA(Gln). Glutaminyl-tRNA + L-Glutamate + Orthophosphate + ADP <=> L-Glutamyl-tRNA(Gln) + L-Glutamine + ATP + H2O (R03905, EC 6.3.5.7). Catalysed by aspartyl-tRNA(Asn)/glutamyl-tRNA(Gln) amidotransferase subunit A: RHA1_ro04575, gatA (RHA1_ro06474); aspartyl-tRNA(Asn)/glutamyl-tRNA(Gln) amidotransferase subunit B: RHA1_ro06480; aspartyl-tRNA(Asn)/glutamyl-tRNA(Gln) amidotransferase subunit C: gatC (RHA1_ro06473).
2-Hydroxyglutarate <=> 2-Hydroxyglutaryl-CoA. Acetyl-CoA + 2-Hydroxyglutarate <=> Acetate + 2-Hydroxyglutaryl-CoA (R04000, EC 2.8.3.12). Catalysed by glutaconate CoA-transferase, subunit A: RHA1_ro04348; glutaconate CoA-transferase, subunit B: RHA1_ro04349.
3-Hydroxyisovaleryl-CoA <=> 3-Methylcrotonyl-CoA. 3-Hydroxyisovaleryl-CoA <=> 3-Methylcrotonyl-CoA + H2O (R04137, EC 4.2.1.17). Catalysed by enoyl-CoA hydratase: RHA1_ro01538, RHA1_ro04094, RHA1_ro06453, RHA1_ro07071, RHA1_ro09031; 3-hydroxyacyl-CoA dehydrogenase / enoyl-CoA hydratase / 3-hydroxybutyryl-CoA epimerase: fadB1, fadB2.
(2S,3S)-3-Hydroxy-2-methylbutanoyl-CoA <=> 2-Methylacetoacetyl-CoA. (2S,3S)-3-Hydroxy-2-methylbutanoyl-CoA + NAD+ <=> 2-Methylacetoacetyl-CoA + NADH + H+ (R04203, EC 1.1.1.35). Catalysed by 3-hydroxyacyl-CoA dehydrogenase / enoyl-CoA hydratase / 3-hydroxybutyryl-CoA epimerase: fadB1, fadB2.
(2S,3S)-3-Hydroxy-2-methylbutanoyl-CoA <=> 2-Methylbut-2-enoyl-CoA. (2S,3S)-3-Hydroxy-2-methylbutanoyl-CoA <=> 2-Methylbut-2-enoyl-CoA + H2O (R04204, EC 4.2.1.17). Catalysed by enoyl-CoA hydratase: RHA1_ro01538, RHA1_ro04094, RHA1_ro06453, RHA1_ro07071, RHA1_ro09031; 3-hydroxyacyl-CoA dehydrogenase / enoyl-CoA hydratase / 3-hydroxybutyryl-CoA epimerase: fadB1, fadB2.
2-Methylbut-2-enoyl-CoA <=> (S)-2-Methylbutanoyl-CoA. (S)-2-Methylbutanoyl-CoA + Acceptor <=> 2-Methylbut-2-enoyl-CoA + Reduced acceptor (R03172, EC 1.3.8.5, 1.3.8.7). Catalysed by acyl-CoA dehydrogenase: RHA1_ro01504, RHA1_ro01875, RHA1_ro01932, RHA1_ro02336, RHA1_ro02341, RHA1_ro02696, RHA1_ro03058, RHA1_ro03059, RHA1_ro03093, RHA1_ro03612, RHA1_ro03965, RHA1_ro04754, RHA1_ro05713, RHA1_ro05756, RHA1_ro05896, RHA1_ro06399, RHA1_ro06629, RHA1_ro06682, RHA1_ro08438, RHA1_ro09029, RHA1_ro10128, RHA1_ro10306, RHA1_ro10357; short-chain 2-methylacyl-CoA dehydrogenase: RHA1_ro06097.
4-Hydroxyphenylethanol <=> 4-Hydroxyphenylacetaldehyde. 4-Hydroxyphenylethanol + NAD+ <=> 4-Hydroxyphenylacetaldehyde + NADH + H+ (R04304, EC 1.1.1.90). Catalysed by aryl-alcohol dehydrogenase: RHA1_ro02648, RHA1_ro02661, xylB, RHA1_ro04873.
O-1-Alk-1-enyl-2-acyl-sn-glycero-3-phosphoethanolamine <=> 1-Alkenyl-2-acylglycerol. O-1-Alk-1-enyl-2-acyl-sn-glycero-3-phosphoethanolamine + H2O <=> 1-Alkenyl-2-acylglycerol + Ethanolamine phosphate (R07381, EC 3.1.4.3). Catalysed by phospholipase C: RHA1_ro02476.
3-(3-Hydroxyphenyl)propanoic acid <=> 3-(2,3-Dihydroxyphenyl)propanoate. 3-(3-Hydroxyphenyl)propanoic acid + Oxygen + NADH + H+ <=> 3-(2,3-Dihydroxyphenyl)propanoate + H2O + NAD+ (R06786, EC 1.14.13.127). Catalysed by 3-(3-hydroxy-phenyl)propionate hydroxylase: RHA1_ro01845, RHA1_ro03540.
Phenylpropanoate <=> cis-3-(Carboxy-ethyl)-3,5-cyclo-hexadiene-1,2-diol. Phenylpropanoate + Oxygen + NADH + H+ <=> cis-3-(Carboxy-ethyl)-3,5-cyclo-hexadiene-1,2-diol + NAD+ (R06782, EC 1.14.12.19). Catalysed by 3-phenylpropionate/trans-cinnamate dioxygenase ferredoxin reductase component: tpaB1, tpaB, RHA1_ro01813, RHA1_ro02537, RHA1_ro04374, padAd, RHA1_ro08276, RHA1_ro08637, RHA1_ro08986, etbAd, RHA1_ro11067; 3-phenylpropionate/trans-cinnamate dioxygenase ferredoxin component: RHA1_ro04376.
5-Hydroxyindoleacetaldehyde <=> 5-Hydroxyindoleacetate. 5-Hydroxyindoleacetaldehyde + NAD+ + H2O <=> 5-Hydroxyindoleacetate + H+ + NADH (R04903, EC 1.2.1.3). Catalysed by aldehyde dehydrogenase (NAD+): RHA1_ro00340, RHA1_ro00395, RHA1_ro00646, RHA1_ro01771, RHA1_ro03066, RHA1_ro03358, RHA1_ro04663, RHA1_ro05182, RHA1_ro05244, RHA1_ro06678, RHA1_ro07077, aldH1, RHA1_ro10302.
5-Hydroxykynurenamine <=> 4,6-Dihydroxyquinoline. 5-Hydroxykynurenamine + H2O + Oxygen <=> 4,6-Dihydroxyquinoline + Ammonia + Hydrogen peroxide + H2O (R04908, EC 1.4.3.4). Catalysed by monoamine oxidase: RHA1_ro01769, RHA1_ro05707.
Se-Methyl-L-selenocysteine <=> Methaneselenol. Se-Methyl-L-selenocysteine + H2O <=> Pyruvate + Ammonia + Methaneselenol (R09366, EC 4.4.1.1). Catalysed by cystathionine gamma-lyase: RHA1_ro06506.
L-Selenocysteine <=> L-Selenocystathionine. O-Phosphorylhomoserine + L-Selenocysteine <=> L-Selenocystathionine + Orthophosphate (R04944, EC 2.5.1.48). Catalysed by cystathionine gamma-synthase: metB.
L-Selenocystathionine <=> Selenohomocysteine. L-Selenocystathionine + H2O <=> Selenohomocysteine + Ammonia + Pyruvate (R04941, EC 4.4.1.13). Catalysed by cysteine-S-conjugate beta-lyase: RHA1_ro08885.
Selenohomocysteine <=> L-Selenomethionine. Selenohomocysteine + 5-Methyltetrahydropteroyltri-L-glutamate <=> L-Selenomethionine + Tetrahydropteroyltri-L-glutamate (R09365, EC 2.1.1.13, 2.1.1.14). Catalysed by 5-methyltetrahydrofolate--homocysteine methyltransferase: metH; 5-methyltetrahydropteroyltriglutamate--homocysteine methyltransferase: metE1, metE2.
L-Selenomethionine <=> Methaneselenol. L-Selenomethionine + H2O <=> Methaneselenol + Ammonia + 2-Oxobutanoate (R04770, EC 4.4.1.1). Catalysed by cystathionine gamma-lyase: RHA1_ro06506.
L-Selenomethionine <=> Selenomethionyl-tRNA(Met). ATP + L-Selenomethionine + tRNA(Met) <=> AMP + Diphosphate + Selenomethionyl-tRNA(Met) (R04773, EC 6.1.1.10). Catalysed by methionyl-tRNA synthetase: metS1 (RHA1_ro05663), metS2 (RHA1_ro08655).
L-Selenocysteine <=> L-Selenocystathionine. O-Succinyl-L-homoserine + L-Selenocysteine <=> L-Selenocystathionine + Succinate (R04946, EC 2.5.1.48). Catalysed by cystathionine gamma-synthase: metB.
trans-3-Chloroacrylic acid <=> trans-3-Chloroallyl aldehyde. trans-3-Chloroallyl aldehyde + H2O <=> trans-3-Chloroacrylic acid + 2 H+ (R05237, EC 1.2.1.3). Catalysed by aldehyde dehydrogenase (NAD+): RHA1_ro00340, RHA1_ro00395, RHA1_ro00646, RHA1_ro01771, RHA1_ro03066, RHA1_ro03358, RHA1_ro04663, RHA1_ro05182, RHA1_ro05244, RHA1_ro06678, RHA1_ro07077, aldH1, RHA1_ro10302.
trans-3-Chloroallyl aldehyde <=> trans-3-Chloro-2-propene-1-ol. trans-3-Chloro-2-propene-1-ol + NAD+ <=> trans-3-Chloroallyl aldehyde + NADH + H+ (R05233, EC 1.1.1.1). Catalysed by alcohol dehydrogenase: adh1, RHA1_ro00525, RHA1_ro02684, RHA1_ro06735, adh2, adhB; S-(hydroxymethyl)glutathione dehydrogenase / alcohol dehydrogenase: RHA1_ro01205, RHA1_ro05321; alcohol dehydrogenase, propanol-preferring: RHA1_ro02150, RHA1_ro04757, RHA1_ro05393.
cis-3-Chloroacrylic acid <=> cis-3-Chloroallyl aldehyde. cis-3-Chloroallyl aldehyde + H2O <=> cis-3-Chloroacrylic acid + 2 H+ (R05238, EC 1.2.1.3). Catalysed by aldehyde dehydrogenase (NAD+): RHA1_ro00340, RHA1_ro00395, RHA1_ro00646, RHA1_ro01771, RHA1_ro03066, RHA1_ro03358, RHA1_ro04663, RHA1_ro05182, RHA1_ro05244, RHA1_ro06678, RHA1_ro07077, aldH1, RHA1_ro10302.
cis-3-Chloroallyl aldehyde <=> cis-3-Chloro-2-propene-1-ol. cis-3-Chloro-2-propene-1-ol + NAD+ <=> cis-3-Chloroallyl aldehyde + NADH + H+ (R05234, EC 1.1.1.1). Catalysed by alcohol dehydrogenase: adh1, RHA1_ro00525, RHA1_ro02684, RHA1_ro06735, adh2, adhB; S-(hydroxymethyl)glutathione dehydrogenase / alcohol dehydrogenase: RHA1_ro01205, RHA1_ro05321; alcohol dehydrogenase, propanol-preferring: RHA1_ro02150, RHA1_ro04757, RHA1_ro05393.
Chloroacetic acid <=> Chloroacetaldehyde. Chloroacetaldehyde + NAD+ + H2O <=> Chloroacetic acid + NADH + H+ (R05286, EC 1.2.1.3). Catalysed by aldehyde dehydrogenase (NAD+): RHA1_ro00340, RHA1_ro00395, RHA1_ro00646, RHA1_ro01771, RHA1_ro03066, RHA1_ro03358, RHA1_ro04663, RHA1_ro05182, RHA1_ro05244, RHA1_ro06678, RHA1_ro07077, aldH1, RHA1_ro10302.
Chloroacetic acid <=> Glycolate. Chloroacetic acid + H2O <=> Glycolate + Hydrochloric acid (R05287, EC 3.8.1.2). Catalysed by 2-haloacid dehalogenase: RHA1_ro00230.
Adipate semialdehyde <=> Adipate. Adipate semialdehyde + NADP+ + H2O <=> Adipate + NADPH + H+ (R05099, EC 1.2.1.4). Catalysed by NADP-dependent aldehyde dehydrogenase: RHA1_ro02898, RHA1_ro08151.
Adipyl-CoA <=> 5-Carboxy-2-pentenoyl-CoA. Adipyl-CoA + FAD <=> 5-Carboxy-2-pentenoyl-CoA + FADH2 (R06943, EC 1.3.99.-). Catalysed by acyl-CoA dehydrogenase: RHA1_ro03025.
2-Chloromaleylacetate <=> 2-Maleylacetate. 2-Chloromaleylacetate + NADH <=> 2-Maleylacetate + NAD+ + Cl- (R05355, EC 1.3.1.32). Catalysed by maleylacetate reductase: RHA1_ro01858, RHA1_ro02996, RHA1_ro08510, macA.
cis-2-Chloro-4-carboxymethylenebut-2-en-1,4-olide <=> 2-Chloromaleylacetate. cis-2-Chloro-4-carboxymethylenebut-2-en-1,4-olide + H2O <=> 2-Chloromaleylacetate (R05511, EC 3.1.1.45). Catalysed by carboxymethylenebutenolidase: RHA1_ro01784, RHA1_ro02271, RHA1_ro03727, RHA1_ro04129.
4-Chlorophenol <=> 4-Chlorocatechol. 4-Chlorophenol + Oxygen + NADPH + H+ <=> 4-Chlorocatechol + NADP+ + H2O (R05441, EC 1.14.13.20). Catalysed by 2,4-dichlorophenol 6-monooxygenase: ohpB (RHA1_ro00520), RHA1_ro00538, RHA1_ro10313.
4-Chlorocatechol <=> 5-Chloro-2-hydroxymuconic semialdehyde. 4-Chlorocatechol + Oxygen <=> 5-Chloro-2-hydroxymuconic semialdehyde (R05406, EC 1.13.11.2). Catalysed by catechol 2,3-dioxygenase: RHA1_ro08079.
Cobalt-precorrin 3 <=> Cobalt-precorrin 4. Cobalt-precorrin 3 + S-Adenosyl-L-methionine <=> Cobalt-precorrin 4 + S-Adenosyl-L-homocysteine (R05809, EC 2.1.1.131). Catalysed by precorrin-2 C20-methyltransferase / precorrin-3B C17-methyltransferase: RHA1_ro00174.
(R,R)-Tartaric acid <=> 2-Hydroxy-3-oxosuccinate. (R,R)-Tartaric acid + NAD+ <=> 2-Hydroxy-3-oxosuccinate + NADH + H+ (R06180, EC 1.1.1.93). Catalysed by tartrate dehydrogenase/decarboxylase / D-malate dehydrogenase: RHA1_ro04803, RHA1_ro08803.
4'-Hydroxyacetophenone <=> 4-Hydroxyphenyl acetate. 4'-Hydroxyacetophenone + NADPH + H+ + Oxygen <=> 4-Hydroxyphenyl acetate + NADP+ + H2O (R06892, EC 1.14.13.84). Catalysed by 4-hydroxyacetophenone monooxygenase: RHA1_ro05396.
2-Fluorobenzoate <=> 2-Fluorocyclohexadiene-cis,cis-1,2-diol-1-carboxylate. 2-Fluorobenzoate + NADH + H+ + Oxygen <=> 2-Fluorocyclohexadiene-cis,cis-1,2-diol-1-carboxylate + NAD+ (R08100, EC 1.14.12.10). Catalysed by benzoate/toluate 1,2-dioxygenase subunit alpha: benA; benzoate/toluate 1,2-dioxygenase subunit beta: benB; benzoate/toluate 1,2-dioxygenase reductase component: benC.
3-Fluorobenzoate <=> 5-Fluorocyclohexadiene-cis,cis-1,2-diol-1-carboxylate. 3-Fluorobenzoate + NADH + H+ + Oxygen <=> 5-Fluorocyclohexadiene-cis,cis-1,2-diol-1-carboxylate + NAD+ (R08109, EC 1.14.12.10). Catalysed by benzoate/toluate 1,2-dioxygenase subunit alpha: benA; benzoate/toluate 1,2-dioxygenase subunit beta: benB; benzoate/toluate 1,2-dioxygenase reductase component: benC.
5-Fluorocyclohexadiene-cis,cis-1,2-diol-1-carboxylate <=> 4-Fluorocatechol. 5-Fluorocyclohexadiene-cis,cis-1,2-diol-1-carboxylate + NAD+ <=> 4-Fluorocatechol + NADH + CO2 + H+ (R08112, EC 1.3.1.25). Catalysed by dihydroxycyclohexadiene carboxylate dehydrogenase: benD.
4-Fluorocatechol <=> 3-Fluoro-cis,cis-muconate. 4-Fluorocatechol + Oxygen <=> 3-Fluoro-cis,cis-muconate (R08115, EC 1.13.11.1). Catalysed by catechol 1,2-dioxygenase: tcpC, catA, catA2, RHA1_ro08069, RHA1_ro08511.
3-Fluoro-cis,cis-muconate <=> 4-Fluoromuconolactone (R08116, EC 5.5.1.1). Catalysed by muconate cycloisomerase: catB.
4-Fluoromuconolactone <=> 2-Maleylacetate. 4-Fluoromuconolactone + H2O <=> 2-Maleylacetate + Hydrofluoric acid (R08121, EC 3.1.1.45). Catalysed by carboxymethylenebutenolidase: RHA1_ro01784, RHA1_ro02271, RHA1_ro03727, RHA1_ro04129.
4-Fluorobenzoate <=> 4-Fluorocyclohexadiene-cis,cis-1,2-diol-1-carboxylate. 4-Fluorobenzoate + NADH + H+ + Oxygen <=> 4-Fluorocyclohexadiene-cis,cis-1,2-diol-1-carboxylate + NAD+ (R08110, EC 1.14.12.10). Catalysed by benzoate/toluate 1,2-dioxygenase subunit alpha: benA; benzoate/toluate 1,2-dioxygenase subunit beta: benB; benzoate/toluate 1,2-dioxygenase reductase component: benC.
4-Fluorocyclohexadiene-cis,cis-1,2-diol-1-carboxylate <=> 4-Fluorocatechol. 4-Fluorocyclohexadiene-cis,cis-1,2-diol-1-carboxylate + NAD+ <=> 4-Fluorocatechol + NADH + CO2 + H+ (R08113, EC 1.3.1.25). Catalysed by dihydroxycyclohexadiene carboxylate dehydrogenase: benD.
FADH2 <=> FAD. FADH2 + NAD+ <=> FAD + NADH + H+ (R09748, EC 1.5.1.36). Catalysed by flavin reductase (NADH): hpaC.
Reduced riboflavin <=> Riboflavin. Reduced riboflavin + NAD+ <=> Riboflavin + NADH + H+ (R09750, EC 1.5.1.36). Catalysed by flavin reductase (NADH): hpaC.
1D-chiro-Inositol <=> 1-Keto-D-chiro-inositol. 1D-chiro-Inositol + NAD+ <=> 1-Keto-D-chiro-inositol + NADH + H+ (R09951, EC 1.1.1.369). Catalysed by myo-inositol 2-dehydrogenase / D-chiro-inositol 1-dehydrogenase: RHA1_ro01355, RHA1_ro02992, RHA1_ro03886, RHA1_ro05267.
Linamarin <=> Acetone cyanohydrin. Linamarin + H2O <=> Acetone cyanohydrin + beta-D-Glucose (R10040, EC 3.2.1.21). Catalysed by beta-glucosidase: RHA1_ro02947; beta-glucosidase: bglA.
Biotin sulfoxide <=> Biotin. Biotin sulfoxide + NADPH + H+ <=> Biotin + NADP+ + H2O (R10127, EC 1.-.-.-). Catalysed by biotin/methionine sulfoxide reductase: RHA1_ro06861.
Nitroalkane <=> Nitrite. Nitroalkane + H2O + Oxygen <=> Aldehyde + Nitrite + Hydrogen peroxide (R10388, EC 1.7.3.1). Catalysed by nitroalkane oxidase: RHA1_ro05247.
Nitroalkane <=> Nitrite. Nitroalkane + H2O + Oxygen <=> Ketone + Nitrite + Hydrogen peroxide (R10389, EC 1.7.3.1). Catalysed by nitroalkane oxidase: RHA1_ro05247.
Propane <=> Propan-2-ol. Propane + NADH + H+ + Oxygen <=> Propan-2-ol + NAD+ + H2O (R10702, EC 1.14.13.227). Catalysed by propane 2-monooxygenase large subunit: RHA1_ro00441; propane 2-monooxygenase small subunit: RHA1_ro00443; propane monooxygenase reductase component: RHA1_ro00442; propane monooxygenase coupling protein: RHA1_ro00444.
Propan-2-ol <=> Acetone. Propan-2-ol + NAD+ <=> Acetone + NADH + H+ (R10703, EC 1.1.1.-). Catalysed by NAD+-dependent secondary alcohol dehydrogenase Adh1: RHA1_ro00447, RHA1_ro08635.
(S)-2-Aminobutanoate <=> 2-Oxobutanoate. (S)-2-Aminobutanoate + 2-Oxoglutarate <=> 2-Oxobutanoate + L-Glutamate (R10991, EC 2.6.1.42). Catalysed by branched-chain amino acid aminotransferase: ilvE1, ilvE2, ilvE3.
(S)-2-Aminobutanoate <=> gamma-L-Glutamyl-L-2-aminobutyrate. ATP + L-Glutamate + (S)-2-Aminobutanoate <=> ADP + Orthophosphate + gamma-L-Glutamyl-L-2-aminobutyrate (R10993, EC 6.3.2.2). Catalysed by glutamate---cysteine ligase: RHA1_ro05700.
Triacylated phosphatidyl-myo-inositol tetramannoside <=> Triacylated phosphatidyl-myo-inositol pentamannoside. beta-D-Mannosylphosphodecaprenol + Triacylated phosphatidyl-myo-inositol tetramannoside <=> Decaprenol phosphate + Triacylated phosphatidyl-myo-inositol pentamannoside (R11997, EC 2.4.1.-). Catalysed by alpha-1,2-mannosyltransferase: RHA1_ro05929.
Bilirubin <=> Biliverdin. Bilirubin + Oxidised coenzyme F420-(gamma-Glu)n <=> Biliverdin + Reduced coenzyme F420-(gamma-Glu)n (R12481, EC 1.3.98.-). Catalysed by F420H(2)-dependent biliverdin reductase: RHA1_ro00830.
Daidzin <=> Daidzein. Daidzin + H2O <=> Daidzein + beta-D-Glucose (R13051, EC 3.2.1.21). Catalysed by beta-glucosidase: RHA1_ro02947; beta-glucosidase: bglA.

## Other genes on the map
RHA1_ro03609: steroid delta-isomerase [K01822; EC 5.3.3.1]
RHA1_ro04681: conserved hypothetical protein [K01822; EC 5.3.3.1]
RHA1_ro09001: steroid delta-isomerase [K01822; EC 5.3.3.1]
RHA1_ro01478: probable H(+)-transporting two-sector ATPase subunit A [K02108]
atpF (RHA1_ro01476): H(+)-transporting two-sector ATPase subunit B [K02109]
atpE (RHA1_ro01477): H(+)-transporting two-sector ATPase subunit C [K02110]
atpA (RHA1_ro01474): H(+)-transporting two-sector ATPase alpha subunit [K02111; EC 7.1.2.2, 7.2.2.1]
atpD (RHA1_ro01472): H(+)-transporting two-sector ATPase beta subunit [K02112; EC 7.1.2.2, 7.2.2.1]
RHA1_ro01475: ATP synthase delta subunit [K02113]
atpC (RHA1_ro01471): H(+)-transporting two-sector ATPase epsilon subunit [K02114]
atpG (RHA1_ro01473): H(+)-transporting two-sector ATPase gamma subunit [K02115]
RHA1_ro04224: cytochrome-c oxidase subunit I [K02274; EC 7.1.1.9]
RHA1_ro06446: cytochrome-c oxidase [K02274; EC 7.1.1.9]
RHA1_ro08285: cytochrome-c oxidase [K02274; EC 7.1.1.9]
RHA1_ro01137: probable cytochrome c oxidase subunit II [K02275; EC 7.1.1.9]
RHA1_ro01130: cytochrome c oxidase [K02276; EC 7.1.1.9]
RHA1_ro01547: glucosamine-6-phosphate deaminase [K02564; EC 3.5.99.6]
RHA1_ro01094: peptidoglycan glycosyltransferase [K03587; EC 3.4.16.4]
RHA1_ro00125: NADH dehydrogenase [K03885; EC 1.6.5.9]
RHA1_ro01358: probable NADH dehydrogenase [K03885; EC 1.6.5.9]
RHA1_ro04503: probable NADH dehydrogenase [K03885; EC 1.6.5.9]
RHA1_ro05564: probable NADH dehydrogenase [K03885; EC 1.6.5.9]
RHA1_ro07103: probable NADH dehydrogenase [K03885; EC 1.6.5.9]
ndh1 (RHA1_ro07256): NADH dehydrogenase [K03885; EC 1.6.5.9]
ndh2 (RHA1_ro07273): NADH dehydrogenase [K03885; EC 1.6.5.9]
ndh3 (RHA1_ro08842): NADH dehydrogenase [K03885; EC 1.6.5.9]
RHA1_ro01131: probable ubiquinol-cytochrome c reductase cytochrome c subunit [K03889; EC 7.1.1.8]
RHA1_ro01132: probable ubiquinol-cytochrome c reductase iron-sulfur subunit [K03890; EC 7.1.1.8]
RHA1_ro01133: ubiquinol-cytochrome c reductase cytochrome b subunit [K03891; EC 7.1.1.8]
RHA1_ro03698: peptidoglycan glycosyltransferase [K05364]
RHA1_ro06243: serine-type D-Ala-D-Ala carboxypeptidase [K07258; EC 3.4.16.4]
RHA1_ro04401: serine-type D-Ala-D-Ala carboxypeptidase [K07259; EC 3.4.16.4, 3.4.21.-]
RHA1_ro04716: probable L-ornithine 5-monooxygenase [K10531; EC 1.14.13.195, 1.14.13.196]
RHA1_ro04076: conserved hypothetical protein [K13686; EC 2.4.2.46]
RHA1_ro04057: conserved hypothetical protein [K13687; EC 2.4.2.-]
RHA1_ro04110: conserved hypothetical protein [K14340; EC 2.4.1.-]
RHA1_ro03846: probable isopenicillin-N N-acyltransferase [K19200]
RHA1_ro01408: probable linoleoyl-CoA desaturase [K22769; EC 1.14.19.-]
RHA1_ro01720: probable fatty acid desaturase [K22769; EC 1.14.19.-]
RHA1_ro03346: fatty acid desaturase [K22769; EC 1.14.19.-]
RHA1_ro03422: probable fatty acid desaturase [K22769; EC 1.14.19.-]
RHA1_ro06335: possible fatty acid desaturase [K22769; EC 1.14.19.-]
RHA1_ro06336: possible fatty acid desaturase [K22769; EC 1.14.19.-]
RHA1_ro01409: probable oxidoreductase [K22770]
RHA1_ro06334: probable oxidoreductase [K22770]
RHA1_ro01136: conserved hypothetical protein [K27109; EC 7.1.1.9]

## Modules complete in this genome
Valine/isoleucine biosynthesis, pyruvate => valine / 2-oxobutanoate => isoleucine (M00019)
Serine biosynthesis, glycerate-3P => serine (M00020)
Cysteine biosynthesis, serine => cysteine (M00021)
Shikimate pathway, phosphoenolpyruvate + erythrose-4P => chorismate (M00022)
GABA (gamma-Aminobutyrate) shunt (M00027)
Tetrahydrofolate biosynthesis, GTP => THF (M00126)
C10-C20 isoprenoid biosynthesis, bacteria (M00364)
C10-C20 isoprenoid biosynthesis, archaea (M00365)
Histidine biosynthesis, PRPP => histidine (M00026)
Ornithine biosynthesis, glutamate => ornithine (M00028)
Methionine degradation (M00035)
De novo purine biosynthesis, PRPP + glutamine => IMP (M00048)
Adenine ribonucleotide biosynthesis, IMP => ADP,ATP (M00049)
Guanine ribonucleotide biosynthesis, IMP => GDP,GTP (M00050)
Pyrimidine ribonucleotide biosynthesis, UMP => UDP/UTP,CDP/CTP (M00052)
Ectoine biosynthesis, aspartate => ectoine (M00033)
Deoxyribonucleotide biosynthesis, ADP/GDP/CDP/UDP => dATP/dGTP/dCTP/dUTP (M00053)
beta-Oxidation, acyl-CoA synthesis (M00086)
Cysteine biosynthesis, homocysteine + serine => cysteine (M00338)
Formaldehyde assimilation, ribulose monophosphate pathway (M00345)
Histidine degradation, histidine => N-formiminoglutamate => glutamate (M00045)
NADH:quinone oxidoreductase, prokaryotes (M00144)
Succinate dehydrogenase, prokaryotes (M00149)
Citrate cycle, first carbon oxidation, oxaloacetate => 2-oxoglutarate (M00010)
Citrate cycle, second carbon oxidation, 2-oxoglutarate => oxaloacetate (M00011)
Glyoxylate cycle (M00012)
Glycolysis, core module involving three-carbon compounds (M00002)
Gluconeogenesis, oxaloacetate => fructose-6P (M00003)
Pentose phosphate pathway (Pentose phosphate cycle) (M00004)
PRPP biosynthesis, ribose-5P => PRPP (M00005)
Pentose phosphate pathway, oxidative phase, glucose-6P => ribulose-5P (M00006)
Glycolysis (Embden-Meyerhof pathway), glucose => pyruvate (M00001)
NAD biosynthesis, aspartate => quinolinate => NAD (M00115)
Pantothenate biosynthesis, valine/L-aspartate => pantothenate (M00119)
Pentose phosphate pathway, non-oxidative phase, fructose-6P => ribose-5P (M00007)
Entner-Doudoroff pathway, glucose-6P => glyceraldehyde-3P + pyruvate (M00008)
Citrate cycle (TCA cycle, Krebs cycle) (M00009)
Proline biosynthesis, glutamate => proline (M00015)
Lysine biosynthesis, succinyl-DAP pathway, aspartate => lysine (M00016)
Methionine biosynthesis, aspartate => homoserine => methionine (M00017)
Threonine biosynthesis, aspartate => homoserine => threonine (M00018)
Coenzyme A biosynthesis, pantothenate => CoA (M00120)
Cobalamin biosynthesis, cobyrinate a,c-diamide => cobalamin (M00122)
Biotin biosynthesis, pimeloyl-ACP/CoA => biotin (M00123)
C5 isoprenoid biosynthesis, non-mevalonate pathway (M00096)
Lycopene biosynthesis, geranylgeranyl-PP => lycopene (M00097)
Acylglycerol degradation (M00098)
Propanoyl-CoA metabolism, propanoyl-CoA => succinyl-CoA (M00741)
Assimilatory sulfate reduction, sulfate => H2S (M00176)
Trans-cinnamate degradation, trans-cinnamate => acetyl-CoA (M00545)
Purine degradation, xanthine => urea (M00546)
Cytochrome bc1 complex respiratory unit (M00151)
Cytochrome c oxidase, prokaryotes (M00155)
UDP-Glc biosynthesis, Glc => UDP-Glc (M00549)
Betaine biosynthesis, choline => betaine (M00555)
Glycine cleavage system (M00621)
Galactose degradation, Leloir pathway, galactose => alpha-D-glucose-1P (M00632)
UDP-Gal biosynthesis, Gal => UDP-Gal (M00554)
Benzoate degradation, benzoate => catechol / methylbenzoate => methylcatechol (M00551)
Catechol ortho-cleavage, catechol => 3-oxoadipate (M00568)
Isoleucine biosynthesis, threonine => 2-oxobutanoate => isoleucine (M00570)
Catechol meta-cleavage, catechol => acetyl-CoA / 4-methylcatechol => propanoyl-CoA (M00569)
F-type ATPase, prokaryotes and chloroplasts (M00157)
Phosphate acetyltransferase-acetate kinase pathway, acetyl-CoA => acetate (M00579)
Pentose phosphate pathway, archaea, fructose-6P => ribose-5P (M00580)
Leucine biosynthesis, 2-oxoisovalerate => 2-oxoisocaproate (M00432)
Fatty acid biosynthesis, initiation (M00082)
Fatty acid biosynthesis, elongation (M00083)
CAM (Crassulacean acid metabolism), dark (M00168)
Pyruvate oxidation, pyruvate => acetyl-CoA (M00307)
beta-Oxidation (M00087)
Phosphatidylethanolamine (PE) biosynthesis, PA => PS => PE (M00093)
Arginine biosynthesis, ornithine => arginine (M00844)
Siroheme biosynthesis, glutamyl-tRNA => siroheme (M00846)
dTDP-L-Rha biosynthesis, Glc-1P => dTDP-L-Rha (M00793)
Glycogen biosynthesis, glucose-1P => glycogen/starch (M00854)
Lipoic acid biosynthesis, plants and bacteria, octanoyl-ACP => dihydrolipoyl-E2/H (M00881)
Pyrimidine deoxyribonucleotide biosynthesis, UDP => dTTP (M00938)
Proline degradation, proline => glutamate (M00970)
Proline metabolism (M00972)
Guanine ribonucleotide degradation, GMP => Urate (M00959)
Heme biosynthesis, bacteria, glutamyl-tRNA => coproporphyrin III => heme (M00926)
Cobalamin biosynthesis, aerobic, uroporphyrinogen III => precorrin 2 => cobyrinate a,c-diamide (M00925)
UDP-GlcNAc biosynthesis, prokaryotes, Fru-6P => UDP-GlcNAc (M00909)
Adenine ribonucleotide degradation, AMP => Urate (M00958)
Pyridoxal phosphate biosynthesis, R5P + glyceraldehyde-3P + glutamine => pyridoxal-P (M00916)
UDP-MurNAc biosynthesis, Fru-6P => UDP-MurNAc (M00995)
GDP-L-Fuc biosynthesis, GDP-Man => GDP-L-Fuc (M01016)
Ornithine-ammonia cycle (M00978)
Galactofuranan biosynthesis, decaprenyl phosphate + UDP-GlcNAc (+ dTDP-Rha/UDP-Galf) => GL-5 (M00888)
Mycolic acid biosynthesis, meromycolic acid + alpha-carboxyacyl-CoA + trehalose => TMM => TDM/mAGP/GMM (M00887)
UDP-Galf biosynthesis, UDP-Glc => UDP-Galf (M01004)
Meromycolic acid biosynthesis, initiation and elongation FAS II (KasA) (M00885)
GDP-Man biosynthesis, Fru-6P => GDP-Man (M01000)

## Related pathways
Glycolysis / Gluconeogenesis; Citrate cycle (TCA cycle); Pentose phosphate pathway; Pentose and glucuronate interconversions; Fructose and mannose metabolism; Galactose metabolism; Ascorbate and aldarate metabolism; Fatty acid biosynthesis; Fatty acid degradation; Steroid biosynthesis; Ubiquinone and other terpenoid-quinone biosynthesis; Oxidative phosphorylation; Arginine biosynthesis; Purine metabolism; Pyrimidine metabolism; Alanine, aspartate and glutamate metabolism; Glycine, serine and threonine metabolism; Monobactam biosynthesis; Cysteine and methionine metabolism; Valine, leucine and isoleucine degradation; Valine, leucine and isoleucine biosynthesis; Lysine biosynthesis; Lysine degradation; Penicillin and cephalosporin biosynthesis; Arginine and proline metabolism; Carbapenem biosynthesis; Histidine metabolism; Tyrosine metabolism; Phenylalanine metabolism; Chlorocyclohexane and chlorobenzene degradation; Benzoate degradation; Fluorobenzoate degradation; Tryptophan metabolism; Phenylalanine, tyrosine and tryptophan biosynthesis; Novobiocin biosynthesis; beta-Alanine metabolism; Taurine and hypotaurine metabolism; Selenocompound metabolism; Cyanoamino acid metabolism; D-Amino acid metabolism; Glutathione metabolism; Starch and sucrose metabolism; Other types of O-glycan biosynthesis; Mannose type O-glycan biosynthesis; Amino sugar and nucleotide sugar metabolism; Streptomycin biosynthesis; Polyketide sugar unit biosynthesis; Acarbose and validamycin biosynthesis; Lipopolysaccharide biosynthesis; O-Antigen nucleotide sugar biosynthesis; O-Antigen repeat unit biosynthesis; Exopolysaccharide biosynthesis; Peptidoglycan biosynthesis; Teichoic acid biosynthesis; Glycerolipid metabolism; Inositol phosphate metabolism; Glycerophospholipid metabolism; Ether lipid metabolism; alpha-Linolenic acid metabolism; Sphingolipid metabolism; Pyruvate metabolism; Dioxin degradation; Xylene degradation; Toluene degradation; Chloroalkane and chloroalkene degradation; Naphthalene degradation; Aminobenzoate degradation; Glyoxylate and dicarboxylate metabolism; Nitrotoluene degradation; Propanoate metabolism; Ethylbenzene degradation; Styrene degradation; Butanoate metabolism; C5-Branched dibasic acid metabolism; One carbon pool by folate; Methane metabolism; Carbon fixation by Calvin cycle; Other carbon fixation pathways; Thiamine metabolism; Riboflavin metabolism; Vitamin B6 metabolism; Nicotinate and nicotinamide metabolism; Pantothenate and CoA biosynthesis; Biotin metabolism; Lipoic acid metabolism; Folate biosynthesis; Atrazine degradation; Porphyrin metabolism; Terpenoid backbone biosynthesis; Limonene degradation; Carotenoid biosynthesis; Pinene, camphor and geraniol degradation; Nitrogen metabolism; Sulfur metabolism; Caprolactam degradation; Degradation of flavonoids; Steroid degradation; Biosynthesis of various plant secondary metabolites; Biosynthesis of unsaturated fatty acids; Biosynthesis of siderophore group nonribosomal peptides; Biosynthesis of vancomycin group antibiotics; Biosynthesis of enediyne antibiotics
